A KEGG organism pathway
Organism: Acinetobacter baumannii BJAB07104 (Prokaryotes > Bacteria > other Gammaproteobacteria > Acinetobacter)
Derived from the reference map by orthology, which does not show that the pathway is active here.

Reaction sequence 1 (genes listed for only part of it):
1. D-Galactose <=> alpha-D-Galactose (R10619, EC 5.1.3.3). Catalysed by aldose 1-epimerase: BJAB07104_01061.
2. alpha-D-Galactose => alpha-D-Galactose 1-phosphate. Reaction R01092. No gene is listed for this step.
3. alpha-D-Galactose 1-phosphate + UDP-glucose <=> UDP-alpha-D-galactose + D-Glucose 1-phosphate. Reaction R00955. No gene is listed for this step.
4. UDP-alpha-D-galactose <=> UDP-glucose. UDP-glucose <=> UDP-alpha-D-galactose (R00291, EC 5.1.3.2). Catalysed by UDP-glucose 4-epimerase: BJAB07104_00105, BJAB07104_01629.

Further reactions:
- D-Glucose 1-phosphate <=> UDP-glucose. UTP + D-Glucose 1-phosphate <=> Diphosphate + UDP-glucose (R00289, EC 2.7.7.9). Catalysed by UTP--glucose-1-phosphate uridylyltransferase: BJAB07104_00102.
- D-Glucose 1-phosphate <=> alpha-D-Glucose 6-phosphate (R00959, EC 5.4.2.2). Catalysed by phosphomannomutase / phosphoglucomutase: BJAB07104_00889.

Name of this pathway: Galactose metabolism - Acinetobacter baumannii BJAB07104
KEGG pathway abj00052
Class: Metabolism > Carbohydrate metabolism
